De Novo Triacylglycerol Biosynthesis TG(15:0/16:1(9Z)/22:4(7Z,10Z,13Z,16Z)) (SMP0064816, PW065826)

Organism: Mus musculus
Category: Metabolic

Description
A triglyceride (TG, triacylglycerol, TAG, or triacylglyceride) is an ester derived from glycerol and three fatty acids. Triglycerides are the main constituents of body fat in humans and other animals, as well as vegetable fat. They are also present in the blood to enable the bidirectional transference of adipose fat and blood glucose from the liver, and are a major component of human skin oils (Wikipedia). De novo biosynthesis of triglycerides is also known as the phosphatidic acid pathway, and it is mainly associated with the liver and adipose tissue. All membrane-localized enzymes are coloured dark green in the image. First, dihydroxyacetone phosphate (or glycerone phosphate) from glycolysis is used by the cytosolic enzyme glycerol-3-phosphate dehydrogenase [NAD(+)] to synthesize sn-glycerol 3-phosphate. Second, the mitochondrial outer membrane enzyme glycerol-3-phosphate acyltransferase esterifies an acyl-group to the sn-1 position of sn-glycerol 3-phosphate to form 1-acyl-sn-glycerol 3-phosphate (lysophosphatidic acid or LPA). The next three steps are localized to the endoplasmic reticulum membrane. The enzyme 1-acyl-sn-glycerol-3-phosphate acyltransferase converts LPA into phosphatidic acid (1,2-diacyl-sn-glycerol 3-phosphate) by esterifying an acyl-group to the sn-2 position of the glycerol backbone. Next, magnesium-dependent phosphatidate phosphatase catalyzes the conversion of phosphatidic acid into diacylglycerol. Last, the enzyme diacylglycerol O-acyltransferase synthesizes triacylglycerol from diacylglycerol and a fatty acyl-CoA.

Reactions
1. NADH + Dihydroxyacetone phosphate + Hydrogen Ion => NAD + Glycerol 3-phosphate; catalyst: Glycerol-3-phosphate dehydrogenase [NAD(+)], cytoplasmic (Gpd1)
2. Pentadecanoyl-CoA + Glycerol 3-phosphate => Coenzyme A + LPA(15:0/0:0); catalyst: Glycerol-3-phosphate acyltransferase 1, mitochondrial (Gpam)
3. Transport: LPA(15:0/0:0) [Mitochondrial Outer Membrane] => LPA(15:0/0:0) [Endoplasmic Reticulum Membrane]
4. LPA(15:0/0:0) + Palmitoleyl-CoA => Coenzyme A + PA(15:0/16:1(9Z)); catalyst: 1-acyl-sn-glycerol-3-phosphate acyltransferase beta (Agpat2)
5. Water + PA(15:0/16:1(9Z)) => DG(15:0/16:1(9Z)/0:0) + Phosphate; catalyst: Phosphatidate phosphatase LPIN1 (Lpin1)
6. DG(15:0/16:1(9Z)/0:0) + Adrenoyl-CoA => Coenzyme A + TG(15:0/16:1(9Z)/22:4(7Z,10Z,13Z,16Z)); catalyst: Diacylglycerol O-acyltransferase 1 (Dgat1)

Linked pathways
Glycolysis via Dihydroxyacetone phosphate

Proteins
Diacylglycerol O-acyltransferase 1 (Dgat1, Q9Z2A7); Glycerol-3-phosphate acyltransferase 1, mitochondrial (Gpam, Q61586); Phosphatidate phosphatase LPIN1 (Lpin1, Q91ZP3); 1-acyl-sn-glycerol-3-phosphate acyltransferase beta (Agpat2, Q8K3K7); Glycerol-3-phosphate dehydrogenase [NAD(+)], cytoplasmic (Gpd1, P13707)

Metabolites
Adrenoyl-CoA; Coenzyme A; DG(15:0/16:1(9Z)/0:0); Dihydroxyacetone phosphate; Glycerol 3-phosphate; Hydrogen Ion; LPA(15:0/0:0); NAD; NADH; PA(15:0/16:1(9Z)); Palmitoleyl-CoA; Pentadecanoyl-CoA; Phosphate; TG(15:0/16:1(9Z)/22:4(7Z,10Z,13Z,16Z)); Water